Glycine, serine, alanine, and threonine metabolism in Escherichia coli DEC2E
Subsystem of AGORA2 Escherichia coli DEC2E, a genome-scale metabolic model of Escherichia coli DEC2E, version 2.01. It holds 22 reactions and 46 genes.

1. aspartate kinase, irreversible
   L-aspartate + ATP -> 4-Phospho-L-aspartate + ADP  (cytosol)
   Genes: 868142.3.41.peg or 868142.3.4166.peg or 868142.3.4266.peg

2. aspartate-semialdehyde dehydrogenase, EC 1.2.1.11
   L-Aspartate 4-semialdehyde + NADP+ + phosphate <-> 4-Phospho-L-aspartate + H+ + NADPH  (cytosol)
   Genes: 868142.3.2280_2.peg or 868142.3.3537_2.peg

3. Choline sulfate sulfohydrolase, EC 3.1.6.6
   Choline sulfate + H2O -> Choline + H+ + sulfate  (cytosol)
   Genes: BD19_RS04250

4. choline dehydrogenase, EC 1.1.1.-, 1.1.1.1
   Choline + NAD+ -> betaine aldehyde + H+ + NADH  (cytosol)
   Genes: (BD19_RS22075 or WP_001159124.1) or (BD19_RS22020 or WP_012578983.1 or BD19_RS20600 or BD19_RS04985 or BD19_RS03200 or BD19_RS08440 or WP_000234753.1 or BD19_RS17410 or WP_000737368.1 or WP_001058802.1 or BD19_RS16350 or WP_000645206.1)

5. betaine-aldehyde dehydrogenase, EC 1.2.1.8
   betaine aldehyde + H2O + NAD+ -> glycine betaine + 2 H+ + NADH  (cytosol)
   Genes: BD19_RS22070

6. betaine-aldehyde dehydrogenase, EC 1.2.1.8
   betaine aldehyde + H2O + NADP+ -> glycine betaine + 2 H+ + NADPH  (cytosol)
   Genes: BD19_RS22070

7. homoserine dehydrogenase (NADH), EC 1.1.1.3
   L-homoserine + NAD+ <-> L-Aspartate 4-semialdehyde + H+ + NADH  (cytosol)
   Genes: 868142.3.41_1.peg or 868142.3.4166_1.peg

8. homoserine dehydrogenase (NADPH), EC 1.1.1.3
   L-homoserine + NADP+ <-> L-Aspartate 4-semialdehyde + H+ + NADPH  (cytosol)
   Genes: 868142.3.41.peg or 868142.3.4166.peg

9. homoserine kinase, EC 2.7.1.39
   ATP + L-homoserine -> ADP + H+ + O-phosphonato-L-homoserine(2-)  (cytosol)
   Genes: 868142.3.42_6.peg

10. Threonine Synthase, EC 4.2.3.1
   H2O + O-phosphonato-L-homoserine(2-) -> phosphate + L-threonine  (cytosol)
   Genes: 868142.3.43.peg

11. Threonine aldolase
   L-threonine -> Acetaldehyde + Glycine  (cytosol)
   Genes: WP_000566381.1 or BD19_RS19120

12. glycine-cleavage complex, EC 1.4.4.2
   Glycine + H+ + Lipoylprotein -> S-Aminomethyldihydrolipoylprotein + CO2  (cytosol)
   Genes: BD19_RS08840

13. glycine cleavage complex, EC 2.1.2.10
   S-Aminomethyldihydrolipoylprotein + 5,6,7,8-Tetrahydrofolate -> Dihydrolipolprotein + 5,10-Methylenetetrahydrofolate + Ammonium  (cytosol)
   Genes: (BD19_RS08835 and BD19_RS08830) or (BD19_RS10805 or WP_001028626.1)

14. glycine-cleavage complex, EC 1.8.1.4
   Dihydrolipolprotein + NAD+ -> H+ + Lipoylprotein + NADH  (cytosol)
   Genes: BD19_RS23005 or (BD19_RS08840 and BD19_RS08835) or (unknown gene and BD19_RS08835 and unknown gene)

15. Glycine Hydroxymethyltransferase, Reversible, EC 2.1.2.1
   L-serine + 5,6,7,8-Tetrahydrofolate <-> Glycine + H2O + 5,10-Methylenetetrahydrofolate  (cytosol)
   Genes: 868142.3.2505.peg

16. glycine C-acetyltransferase, EC 2.3.1.29
   Acetyl-CoA + Glycine <-> L-2-amino-3-oxobutanoic acid + CoA  (cytosol)
   Genes: 868142.3.3094_5.peg or 868142.3.3750_4.peg

17. L-threonine dehydrogenase, EC 1.1.1.103
   NAD+ + L-threonine -> L-2-amino-3-oxobutanoic acid + H+ + NADH  (cytosol)
   Genes: 868142.3.3749.peg

18. L-Threonine Deaminase, EC 4.3.1.19
   L-threonine -> 2-Oxobutanoate + Ammonium  (cytosol)
   Genes: 868142.3.3248_2.peg or 868142.3.3976_3.peg

19. O-carbamoyl-L-serine ammonia-lyase (decarboxylating; pyruvate-forming)
   H2O + H+ + O-Carbamoyl-L-serine <-> CO2 + 2 Ammonium + Pyruvate  (cytosol)
   Genes: WP_000626404.1

20. 3-Phospho-D-glycerateNAD+ 2-oxidoreductase, EC 1.1.1.95
   3-Phospho-D-glycerate + NAD+ <-> 3-phosphonatooxypyruvate(3-) + H+ + NADH  (cytosol)
   Genes: 868142.3.2797.peg or 868142.3.2882.peg

21. Phosphoserine Phosphatase (L-Serine), EC 3.1.3.3
   H2O + O-Phospho-L-serine -> phosphate + L-serine  (cytosol)
   Genes: 868142.3.22_4.peg or 868142.3.2515_6.peg

22. d_Serine deaminase, EC 4.3.1.18
   D-serine -> Ammonium + Pyruvate  (cytosol)
   Genes: WP_000426398.1 or BD19_RS11390

Genes: 868142.3.2280_2.peg, 868142.3.3537_2.peg, 868142.3.41.peg, 868142.3.4166.peg, 868142.3.4266.peg, BD19_RS22070, BD19_RS22075, WP_001159124.1, BD19_RS22020, WP_012578983.1, BD19_RS20600, BD19_RS04985, BD19_RS03200, BD19_RS08440, WP_000234753.1, BD19_RS17410, WP_000737368.1, WP_001058802.1, BD19_RS16350, WP_000645206.1, BD19_RS04250, BD19_RS08840, BD19_RS08835, BD19_RS08830, BD19_RS10805, WP_001028626.1, BD19_RS23005, 868142.3.2505.peg, 868142.3.3094_5.peg, 868142.3.3750_4.peg, 868142.3.41_1.peg, 868142.3.4166_1.peg, 868142.3.42_6.peg, WP_000626404.1, 868142.3.2797.peg, 868142.3.2882.peg, 868142.3.22_4.peg, 868142.3.2515_6.peg, WP_000426398.1, BD19_RS11390, WP_000566381.1, BD19_RS19120, 868142.3.3749.peg, 868142.3.3248_2.peg, 868142.3.3976_3.peg, 868142.3.43.peg